EMBL GEMs Rudanella lutea DSM 19387: NAD Metabolism
Organism: Rudanella lutea DSM 19387
3 reactions and 3 genes.
The model file names no subsystems; reactions are grouped by the subsystem or pathway that their identifiers have in BiGG, VMH, KEGG or MetaCyc, so a group may be only a fragment of its pathway.

- H2O + NMN => Phosphate + N Ribosylnicotinamide C11H15N2O5 in the cytosol. Nicotinamide ribonucleotide phosphohydrolase (EC 3.1.3.5), encoded by WP_019987011.1 or WP_019989053.1 or WP_083940594.1.
- ATP + Nicotinate D-ribonucleoside => ADP + H+ + Nicotinate D-ribonucleotide in the cytosol. Nicotinate D-ribonucleotide synthase (ATP) (EC 2.7.1.173), encoded by WP_019989053.1.
- H2O + Nicotinate D-ribonucleotide => Phosphate + Nicotinate D-ribonucleoside in the cytosol. 5'-nucleotidase (EC 3.1.3.5), encoded by WP_019987011.1 or WP_083940594.1.